Path2Models BMID000000140436: Novobiocin biosynthesis
Organism: Brachyspira murdochii (strain ATCC 51284 / DSM 12563 / 56-150)
2 reactions and 6 genes.
The model assigns no subsystems; reactions are grouped by the KEGG pathway of their KEGG reaction, so a group may be only a fragment of its pathway. Arrows are two-way because the pipeline did not curate directions.

1. L-tyrosine:2-oxoglutarate aminotransferase, EC 2.6.1.1, 2.6.1.5, 2.6.1.57, 2.6.1.9
   2-oxoglutarate + L-tyrosine zwitterion <=> 3-(4-hydroxyphenyl)pyruvate + L-glutamate  (intracellular)
   Genes: Bmur_0519 or Bmur_2610 or Bmur_1615 or Bmur_1623

2. Prephenate:NAD+ oxidoreductase(decarboxylating), EC 1.3.1.12, 1.3.1.43, 1.3.1.52
   prephenate + NAD(+) <=> NADH(2-) + CO(2) + 3-(4-hydroxyphenyl)pyruvate  (intracellular)
   Genes: Bmur_0423 or MetaCyc_GHIV_430_MONOMER